Aliivibrio_sp_A16_bc60_testmultiplegenomes (TheMEMOLab/SalmonMicrobialGenomeAtlas_SMGA): Lysine degradation
Organism: an organism or community that the file does not name
4 reactions and 3 genes.
The model file names no subsystems; reactions are grouped by the subsystem or pathway that their identifiers have in BiGG, VMH, KEGG or MetaCyc, so a group may be only a fragment of its pathway.

reaction | equation | compartment | EC | gene rule | PMID
L Lysine 2 3 aminomutase | L-Lysine ⇌ (3S)-3,6-Diaminohexanoate | cytosol | 5.4.3.2 | Aliivibrio_sp._A16_bc60__testmultiplegenomes.RAST.CDS.380 | -
L lysine carboxy lyase cadaverine forming | H+ + L-Lysine → CO2 + 1,5-Diaminopentane | cytosol | 4.1.1.18 | Aliivibrio_sp._A16_bc60__testmultiplegenomes.RAST.CDS.71 | -
Butanoyl CoA acceptor 2 3 oxidoreductase | H+ + Nicotinamide adenine dinucleotide - reduced + Crotonoyl-CoA → Nicotinamide adenine dinucleotide + Butanoyl-CoA | cytosol | 1.3.1.44, 1.3.8.1 | Aliivibrio_sp._A16_bc60__testmultiplegenomes.RAST.CDS.1512 | -
R04175 | 6-Amino-2-oxohexanoate → H2O + H+ + Delta1-Piperideine-2-carboxylate | cytosol | - | unknown gene | -